A KEGG organism pathway
Organism: Staphylococcus aureus USA300-ISMMS1 (MRSA) (Prokaryotes > Bacteria > Bacilli > Staphylococcus)
The steps and any description are KEGG's general ones. This genome's genes are matched to them by orthology.

Reaction sequence 1:
(1) D-Ribulose 5-phosphate + Formaldehyde <=> D-arabino-Hex-3-ulose 6-phosphate (R05338, EC 4.1.2.43). Catalysed by 3-hexulose-6-phosphate synthase: AZ30_02885.
(2) D-arabino-Hex-3-ulose 6-phosphate <=> D-Fructose 6-phosphate (R05339, EC 5.3.1.27). Catalysed by 6-phospho-3-hexuloisomerase: AZ30_02890.
(3) D-Fructose 6-phosphate => D-Fructose 1,6-bisphosphate. ATP + D-Fructose 6-phosphate <=> ADP + D-Fructose 1,6-bisphosphate (R00756, EC 2.7.1.11). Catalysed by 6-phosphofructokinase 1: AZ30_08605.
(4) D-Fructose 1,6-bisphosphate <=> D-Glyceraldehyde 3-phosphate. D-Fructose 1,6-bisphosphate <=> Glycerone phosphate + D-Glyceraldehyde 3-phosphate (R01068, EC 4.1.2.13). Catalysed by fructose-bisphosphate aldolase, class I: AZ30_13635; fructose-bisphosphate aldolase, class II: AZ30_11220.

Further reactions:
- Glycine => L-Serine. 5,10-Methylenetetrahydrofolate + Glycine + H2O <=> Tetrahydrofolate + L-Serine (R00945, EC 2.1.2.1). Catalysed by glycine hydroxymethyltransferase: glyA (AZ30_11160).
- 2-Phospho-D-glycerate <=> Phosphoenolpyruvate. 2-Phospho-D-glycerate <=> Phosphoenolpyruvate + H2O (R00658, EC 4.2.1.11). Catalysed by enolase 1/2/3: AZ30_04035.
- Acetate <=> Acetyl phosphate. ATP + Acetate <=> ADP + Acetyl phosphate (R00315, EC 2.7.2.1). Catalysed by acetate kinase: AZ30_08665.
- Acetyl phosphate <=> Acetyl-CoA. Acetyl-CoA + Orthophosphate <=> CoA + Acetyl phosphate (R00230, EC 2.3.1.8). Catalysed by phosphate acetyltransferase: eutD (AZ30_02970).
- Acetate <=> Acetyl-CoA. ATP + Acetate + CoA <=> AMP + Diphosphate + Acetyl-CoA (R00235, EC 6.2.1.1). Catalysed by acetyl-CoA synthetase: AZ30_08770, AZ30_13645.
- D-Fructose 1,6-bisphosphate => D-Fructose 6-phosphate. D-Fructose 1,6-bisphosphate + H2O <=> D-Fructose 6-phosphate + Orthophosphate (R00762, EC 3.1.3.11). Catalysed by fructose-1,6-bisphosphatase III: AZ30_13190.
- 3-Phospho-D-glycerate => 3-Phosphonooxypyruvate. 3-Phospho-D-glycerate + NAD+ <=> 3-Phosphonooxypyruvate + NADH + H+ (R01513, EC 1.1.1.95). Catalysed by D-3-phosphoglycerate dehydrogenase / 2-oxoglutarate reductase: AZ30_08725.
- L-Serine => 5,10-Methylenetetrahydromethanopterin. L-Serine + 5,6,7,8-Tetrahydromethanopterin <=> 5,10-Methylenetetrahydromethanopterin + Glycine + H2O (R09099, EC 2.1.2.1). Catalysed by glycine hydroxymethyltransferase: glyA.
- 2-Phospho-D-glycerate <=> 3-Phospho-D-glycerate (R01518, EC 5.4.2.11, 5.4.2.12). Catalysed by 2,3-bisphosphoglycerate-dependent phosphoglycerate mutase: AZ30_01930, gpmA (AZ30_12705); 2,3-bisphosphoglycerate-independent phosphoglycerate mutase: AZ30_04030.
- Formate => CO2. Formate + NAD+ <=> H+ + CO2 + NADH (R00519, EC 1.17.1.9). Catalysed by formate dehydrogenase: AZ30_00920; formate dehydrogenase major subunit: AZ30_12170.

Name of this pathway: Methane metabolism - Staphylococcus aureus USA300-ISMMS1 (MRSA)
KEGG pathway saui00680
Class: Metabolism > Energy metabolism

Modules complete in this genome:
- Formaldehyde assimilation, ribulose monophosphate pathway (M00345)
